One subsystem of Path2Models BMID000000140468, a genome-scale metabolic model of Shigella sonnei (strain Ss046): 10 reactions and 15 genes.
The model assigns no subsystems; reactions are grouped by the KEGG pathway of their KEGG reaction, so a group may be only a fragment of its pathway. Arrows are two-way because the pipeline did not curate directions.

1. 5,10-Methylenetetrahydrofolate:glycine hydroxymethyltransferase, EC 2.1.2.1
   (6R)-5,10-methylenetetrahydrofolate + H2O + glycine <=> L-serine + (6S)-5,6,7,8-tetrahydrofolate  (intracellular)
   Genes: SSON_2634 or SSON_3058 or MetaCyc_GJJF_853_MONOMER or MetaCyc_GJJF_2629_MONOMER
   KEGG R00945

2. (5-Glutamyl)-peptide:amino-acid 5-glutamyltransferase, EC 2.3.2.2
   H2O + gamma-Glutamyl-beta-cyanoalanine <=> H(+) + 3-cyano-L-alaninate + L-glutamate  (intracellular)
   Genes: SSON_3685
   KEGG R03970

3. gamma-Glutamyl-beta-aminopropiononitrile amidohydrolase, EC 2.3.2.2
   H2O + gamma-glutamyl-beta-aminopropiononitrile <=> β-aminopropionitrile + L-glutamate  (intracellular)
   Genes: SSON_3685
   KEGG R03971

4. RXN-5341.c, EC 3.2.1.21
   H2O + linamarin <=> beta-D-glucose + 2-hydroxy-2-methylpropanenitrile  (intracellular)
   Genes: SSON_2189
   KEGG R10040

5. RXN-9674.c, EC 3.2.1.21
   beta-D-glucose + (2R)-2-hydroxy-2-methylbutanenitrile <=> lotaustralin + H2O  (intracellular)
   Genes: SSON_2189
   KEGG R10039

6. RXN-9588.c, EC 3.2.1.-, 3.2.1.21
   H2O + dhurrin <=> beta-D-glucose + (S)-4-hydroxymandelonitrile  (intracellular)
   Genes: SSON_2189
   KEGG R10035

7. amygdalin beta-glucosidase, EC 3.2.1.117, 3.2.1.21
   H2O + (R)-amygdalin <=> (R)-prunasin + D-glucopyranose  (intracellular)
   Genes: SSON_2189
   KEGG R02985

8. (R)-Prunasin beta-D-glucohydrolase, EC 3.2.1.118, 3.2.1.21
   H2O + (R)-prunasin <=> mandelonitrile + D-glucopyranose  (intracellular)
   Genes: SSON_2189
   KEGG R02558

9. L-aspartate:ammonia ligase (AMP-forming), EC 6.3.1.1, 6.3.5.4
   H(+) + diphosphate(3-) + AMP + L-asparagine zwitterion <=> NH4(+) + ATP + L-aspartate(1-)  (intracellular)
   Genes: SSON_3875 or SSON_0627 or SSON_1388 or SSON_3239 or MetaCyc_GJJF_624_MONOMER or MetaCyc_GJJF_3870_MONOMER
   KEGG R00483

10. L-Asparagine amidohydrolase, EC 3.5.1.1, 3.5.1.38, 3.5.5.4
   NH4(+) + L-aspartate(1-) <=> L-asparagine zwitterion + H2O  (intracellular)
   Genes: SSON_1388 or SSON_3239 or SSON_0627 or SSON_3875 or MetaCyc_GJJF_807_MONOMER or MetaCyc_GJJF_1384_MONOMER or MetaCyc_GJJF_3234_MONOMER
   KEGG R00485

Subsystem: Cyanoamino acid metabolism